# Arginine biosynthesis - Buchnera aphidicola LL01 (Acyrthosiphon pisum)
KEGG pathway bua00220
Organism: Buchnera aphidicola LL01 (Acyrthosiphon pisum) (Prokaryotes > Bacteria > Enterobacteria > Buchnera)
The steps and any description are KEGG's general ones. This genome's genes are matched to them by orthology.
Class: Metabolism > Amino acid metabolism

[Ornithine biosynthesis, glutamate => ornithine (module M00028, complete in this genome)]
(1) L-Glutamate => N-Acetyl-L-glutamate. Acetyl-CoA + L-Glutamate <=> CoA + N-Acetyl-L-glutamate (R00259, EC 2.3.1.1). Catalysed by amino-acid N-acetyltransferase: CWO_02415.
(2) N-Acetyl-L-glutamate => N-Acetyl-L-glutamate 5-phosphate. ATP + N-Acetyl-L-glutamate <=> ADP + N-Acetyl-L-glutamate 5-phosphate (R02649, EC 2.7.2.8). Catalysed by acetylglutamate kinase: CWO_00225.
(3) N-Acetyl-L-glutamate 5-phosphate => N-Acetyl-L-glutamate 5-semialdehyde. N-Acetyl-L-glutamate 5-semialdehyde + Orthophosphate + NADP+ <=> N-Acetyl-L-glutamate 5-phosphate + NADPH + H+ (R03443, EC 1.2.1.38). Catalysed by N-acetyl-gamma-glutamyl-phosphate reductase: argC (CWO_00220).
(4) N-Acetyl-L-glutamate 5-semialdehyde => N-Acetylornithine. N-Acetylornithine + 2-Oxoglutarate <=> N-Acetyl-L-glutamate 5-semialdehyde + L-Glutamate (R02283, EC 2.6.1.11). Catalysed by acetylornithine/N-succinyldiaminopimelate aminotransferase: argD (CWO_02815).
(5) N-Acetylornithine => L-Ornithine. N-Acetylornithine + H2O <=> Acetate + L-Ornithine (R00669, EC 3.5.1.16). Catalysed by acetylornithine deacetylase: CWO_00215.

[Arginine biosynthesis, ornithine => arginine (module M00844, complete in this genome)]
(1) Carbamoyl phosphate + L-Ornithine => L-Citrulline. Carbamoyl phosphate + L-Ornithine <=> Orthophosphate + L-Citrulline (R01398, EC 2.1.3.3). Catalysed by ornithine carbamoyltransferase: CWO_01945.
(2) L-Citrulline + L-Aspartate => N-(L-Arginino)succinate. ATP + L-Citrulline + L-Aspartate <=> AMP + Diphosphate + N-(L-Arginino)succinate (R01954, EC 6.3.4.5). Catalysed by argininosuccinate synthase: CWO_00230.
(3) N-(L-Arginino)succinate => L-Arginine + Fumarate. N-(L-Arginino)succinate <=> Fumarate + L-Arginine (R01086, EC 4.3.2.1). Catalysed by argininosuccinate lyase: CWO_00235.

[Further reactions]
- N-Acetyl-L-citrulline => L-Citrulline. N-Acetyl-L-citrulline + H2O <=> Acetate + L-Citrulline (R09107, EC 3.5.1.16). Catalysed by acetylornithine deacetylase: CWO_00215.
- L-Glutamine => Carbamoyl phosphate. 2 ATP + L-Glutamine + HCO3- + H2O <=> 2 ADP + Orthophosphate + L-Glutamate + Carbamoyl phosphate (R00575, EC 6.3.5.5). Catalysed by carbamoyl-phosphate synthase large subunit: carB (CWO_00715); carbamoyl-phosphate synthase small subunit: CWO_00720.
- L-Glutamine => Ammonia. L-Glutamine + H2O <=> L-Glutamate + Ammonia (R00256, EC 6.3.5.5). Catalysed by carbamoyl-phosphate synthase large subunit: carB; carbamoyl-phosphate synthase small subunit: CWO_00720.

[Modules complete in this genome]
- Ornithine biosynthesis, glutamate => ornithine (M00028)
- Arginine biosynthesis, ornithine => arginine (M00844)
